Glyoxylate and dicarboxylate metabolism in Syntrophobacter fumaroxidans MPOB
Subsystem of KBase model GCF_000014965.1, a genome-scale metabolic model of Syntrophobacter fumaroxidans MPOB. It holds 10 reactions and 20 genes.
The model file names no subsystems; reactions are grouped by the subsystem or pathway that their identifiers have in BiGG, VMH, KEGG or MetaCyc, so a group may be only a fragment of its pathway.

1. (3R)-3-Hydroxybutanoyl-CoA hydro-lyase, EC 4.2.1.55
   (R)-3-Hydroxybutanoyl-CoA <=> H2O + Crotonyl-CoA  (cytosol)
   Genes: SFUM_RS18510

2. (R)-Glycerate:NAD+ oxidoreductase, EC 1.1.1.60
   NAD + Glycerate <=> NADH + H+ + Tartronate semialdehyde  (cytosol)
   Genes: SFUM_RS15260

3. (R)-Glycerate:NADP+ oxidoreductase, EC 1.1.1.60
   NADP + Glycerate <=> NADPH + H+ + Tartronate semialdehyde  (cytosol)
   Genes: SFUM_RS15260

4. hydrogen-peroxide:hydrogen-peroxide oxidoreductase, EC 1.11.1.21, 1.11.1.6
   2 H2O2 => 2 H2O + O2  (cytosol)
   Genes: SFUM_RS08895

5. Formate:NAD+ oxidoreductase, EC 1.17.1.9, 1.2.1.2
   NAD + Formate => NADH + CO2  (cytosol)
   Genes: (SFUM_RS00200 and SFUM_RS06640 and SFUM_RS00195 and SFUM_RS06645 and SFUM_RS18125) or (SFUM_RS18130 and SFUM_RS00205) or (SFUM_RS06865 and SFUM_RS16530 and SFUM_RS16990 and SFUM_RS05215 and SFUM_RS03140) or (SFUM_RS00190 and SFUM_RS06285)

6. 2-Phosphoglycolate phosphohydrolase, EC 3.1.3.18
   H2O + 2-Phosphoglycolate => Phosphate + Glycolate  (cytosol)
   Genes: SFUM_RS17465

7. Glycolate:NADP+ oxidoreductase, EC 1.1.1.26, 1.1.1.79
   NADP + Glycolate <=> NADPH + Glyoxalate + H+  (cytosol)
   Genes: SFUM_RS20195

8. Glycolate:NAD+ oxidoreductase, EC 1.1.1.26, 1.1.1.29, 1.1.99.14
   NAD + Glycolate <=> NADH + Glyoxalate + H+  (cytosol)
   Genes: SFUM_RS20195

9. Glycolate:oxygen 2-oxidoreductase, EC 1.1.3.15
   O2 + Glycolate => H2O2 + Glyoxalate  (cytosol)
   Genes: SFUM_RS02000

10. glycolaldehyde:NAD+ oxidoreductase, EC 1.2.1.21
   H2O + NAD + Glycolaldehyde => NADH + 2 H+ + Glycolate  (cytosol)